One subsystem of AGORA2 Helicobacter pylori J99, a genome-scale metabolic model of Helicobacter pylori J99, version 2.01: 8 reactions and 7 genes.
Reactions are grouped by the subsystem they have in other AGORA2 strains.

reaction | equation | compartment | EC | gene rule | PMID
(5-Glutamyl)-peptide:amino-acid 5-glutamyltransferase | L-3-Cyanoalanine + L-glutamate + H+ <-> gamma-Glutamyl-beta-cyanoalanine + H2O | cytoplasm | 2.3.2.2 | YH61_RS07305 | -
(5-Glutamyl)-peptide:amino-acid 5-glutamyltransferase | L-3-Cyanoalanine + L-glutamate + 2 H+ -> gamma-Glutamyl-3-aminopropiononitrile + CO2 + H2O | cytoplasm | 2.3.2.2 | YH61_RS07305 | -
Alanyl Aminopeptidase (Cys-Gly) | L-cysteinylglycine + H2O -> L-cysteine + Glycine | cytoplasm | 3.4.11.1, 3.4.11.2, 3.4.11.23, 3.4.13.-, 3.4.13.18 | WP_001018132.1 or YH61_RS06365 or YH61_RS02205 | -
Gamma-Glutamylcysteine Synthetase | ATP + L-cysteine + L-glutamate -> ADP + gamma-L-Glutamyl-L-cysteine + H+ + phosphate | cytoplasm | 6.3.2.2 | - | -
Glutathione Synthetase | ATP + gamma-L-Glutamyl-L-cysteine + Glycine -> ADP + Reduced glutathione + H+ + phosphate | cytoplasm | 6.3.2.3 | - | -
Glutathione:poly(4-glutamyl-cysteinyl)glycine 4-glutamylcysteinyltransferase | (gamma-Glutamylcysteine)n-glycine + Reduced glutathione <-> [Glu(-Cys)]n+1-Gly + Glycine | cytoplasm | - | WP_001254490.1 | -
Gamma-glutamyltransferase | L-cysteinylglycine + L-glutamate -> Reduced glutathione + H2O | cytoplasm | 2.3.2.2 | YH61_RS07305 | -
trypanothione:hydroperoxide oxidoreductase | N1,N8-Bis(glutathionyl)spermidine + Hydroperoxide <-> H2O + ROH + Trypanothione disulfide | cytoplasm | - | WP_000961648.1 or WP_000412964.1 | -

Genes: YH61_RS07305, WP_001018132.1, YH61_RS06365, YH61_RS02205, WP_001254490.1, WP_000961648.1, WP_000412964.1

Subsystem: Glutathione metabolism